# Taurine and hypotaurine metabolism - Legionella pneumophila Lens (serogroup 1)
KEGG pathway lpf00430
Organism: Legionella pneumophila Lens (serogroup 1) (Prokaryotes > Bacteria > other Gammaproteobacteria > Legionella)
Genes are placed on KEGG's reference pathway by orthology. The organism may not use every step.
Class: Metabolism > Metabolism of other amino acids

Phosphate acetyltransferase-acetate kinase pathway, acetyl-CoA => acetate (module M00579, complete in this genome)
1. Acetyl-CoA <=> Acetyl phosphate. Acetyl-CoA + Orthophosphate <=> CoA + Acetyl phosphate (R00230, EC 2.3.1.8). Catalysed by phosphate acetyltransferase: pta (lpl2187).
2. Acetyl phosphate <=> Acetate. ATP + Acetate <=> ADP + Acetyl phosphate (R00315, EC 2.7.2.1). Catalysed by acetate kinase: ack (lpl2188).

Further reactions
L-Glutamate => 2-Oxoglutarate. L-Glutamate + NAD+ + H2O <=> 2-Oxoglutarate + Ammonia + NADH + H+ (R00243, EC 1.4.1.2). Catalysed by glutamate dehydrogenase: lpl1444, lpl0299.
Taurine => 5-L-Glutamyl-taurine. (5-L-Glutamyl)-peptide + Taurine <=> Peptide + 5-L-Glutamyl-taurine (R01687, EC 2.3.2.2). Catalysed by gamma-glutamyltranspeptidase / glutathione hydrolase: lpl0591.
L-Alanine <=> Pyruvate. L-Alanine + NAD+ + H2O <=> Pyruvate + Ammonia + NADH + H+ (R00396, EC 1.4.1.1). Catalysed by alanine dehydrogenase: ald (lpl0955).

Modules complete in this genome
Phosphate acetyltransferase-acetate kinase pathway, acetyl-CoA => acetate (M00579)
